GCF_000349945.1 (allons42/eBiota): Starch and sucrose metabolism
Organism: an organism or community that the file does not name
3 reactions and 3 genes.
The model file names no subsystems; reactions are grouped by the subsystem or pathway that their identifiers have in BiGG, VMH, KEGG or MetaCyc, so a group may be only a fragment of its pathway.

- H2O + Maltose 6'-phosphate => D-Glucose 6-phosphate + D-Glucose in the cytosol. Maltose 6  phosphate glucosidase (EC 3.2.1.122), no gene assigned.
- H2O + Maltose => 2 D-Glucose in the cytosol. Alpha glucosidase (EC 3.2.1.20), encoded by WP_015436289.1 or WP_015436290.1.
- H2O + Trehalose => 2 D-Glucose in the extracellular space. Alpha,alpha-trehalase (EC 3.2.1.28), encoded by WP_015436284.1.